UDP-N-acetyl-D-glucosamine biosynthesis I in Edwardsiella ictaluri
Subsystem of Edwardsiella_ictaluri_Metacyc (JunGeng/Microbiota-D3), a genome-scale metabolic model of Edwardsiella ictaluri. It holds 5 reactions and 4 genes.

- D-glucose-6-phosphate <=> beta-D-fructofuranose 6-phosphate in the system. phosphohexose isomerase;phosphoglucose isomerase;glucose-6-phosphate isomerase;Glucose-6-phosphate isomerase;glucose 6-phosphate isomerase (EC 5.3.1.9), encoded by pgi [WP_015869663.1].
- beta-D-fructofuranose 6-phosphate + L-glutamine <=> D-Glucosamine phosphate + L-glutamate in the system. glutamine:fructose-6-phosphate amidotransferase;D-glucosamine-6-phosphate synthase;glutaminemdashfructose-6-phosphate transaminase;glucosamine:fructose-6-phosphate aminotransferase;L-glutaminemdashD-fructose-6-phosphate aminotransferase;glucosamine-fructose-6-phosphate aminotransferase (EC 2.6.1.16), encoded by glmS [WP_015873053.1].
- D-Glucosamine phosphate <=> alpha-D-glucosamine 1-phosphate in the system. phosphoglucosamine mutase (EC 5.4.2.10), encoded by glmM [WP_015869901.1].
- acetyl-CoA + alpha-D-glucosamine 1-phosphate => CoA + N-acetyl-alpha-D-glucosamine 1-phosphate + H+ in the system. glucosamine-1-phosphate N-acetyltransferase;glucosamine-1-phosphate acetyltransferase (EC 2.3.1.157), encoded by glmU [WP_015873052.1].
- N-acetyl-alpha-D-glucosamine 1-phosphate + H+ + UTP => diphosphate + UDP-N-acetyl-alpha-D-glucosamine in the system. UDP-N-acetylglucosamine pyrophosphorylase;N-acetylglucosamine-1-phosphate uridylyltransferase;N-acetylglucosamine-1-phosphate uridyltransferase;UDP-N-acetylglucosamine diphosphorylase (EC 2.7.7.23), encoded by glmU [WP_015873052.1].